EMBL GEMs Bifidobacterium breve DSM 20213 JCM 1192: Purine and Pyrimidine Biosynthesis
Organism: Bifidobacterium breve DSM 20213 JCM 1192
20 reactions and 22 genes.
The model file names no subsystems; reactions are grouped by the subsystem or pathway that their identifiers have in BiGG, VMH, KEGG or MetaCyc, so a group may be only a fragment of its pathway.

1. Adenylosuccinate synthase, EC 6.3.4.4
   L-Aspartate + GTP + IMP -> N6-(1,2-Dicarboxyethyl)-AMP + GDP + 2 H+ + Phosphate  (cytosol)
   Genes: BBBR_RS00425

2. Adenylsuccinate lyase, EC 4.3.2.2
   N6-(1,2-Dicarboxyethyl)-AMP <-> AMP + Fumarate  (cytosol)
   Genes: purB

3. Adenylosuccinate lyase, EC 4.3.2.2
   (S)-2-[5-Amino-1-(5-phospho-D-ribosyl)imidazole-4-carboxamido]succinate <-> 5-Amino-1-(5-Phospho-D-ribosyl)imidazole-4-carboxamide + Fumarate  (cytosol)
   Genes: purB

4. Phosphoribosylaminoimidazolecarboxamide formyltransferase, EC 2.1.2.3
   10-Formyltetrahydrofolate + 5-Amino-1-(5-Phospho-D-ribosyl)imidazole-4-carboxamide <-> 5-Formamido-1-(5-phospho-D-ribosyl)imidazole-4-carboxamide + 5,6,7,8-Tetrahydrofolate  (cytosol)
   Genes: purH

5. IMP cyclohydrolase, EC 3.5.4.10
   H2O + IMP <-> 5-Formamido-1-(5-phospho-D-ribosyl)imidazole-4-carboxamide  (cytosol)
   Genes: purH

6. Aspartate carbamoyltransferase, EC 2.1.3.2
   L-Aspartate + Carbamoyl phosphate -> N-Carbamoyl-L-aspartate + H+ + Phosphate  (cytosol)
   Genes: pyrB and BBBR_RS04645

7. Dihydroorotase, EC 3.5.2.3
   (S)-Dihydroorotate + H2O <-> N-Carbamoyl-L-aspartate + H+  (cytosol)
   Genes: BBBR_RS04650

8. CTP synthase (glutamine), EC 6.3.4.2
   ATP + L-Glutamine + H2O + UTP -> ADP + CTP + L-Glutamate + 2 H+ + Phosphate  (cytosol)
   Genes: BBBR_RS04370

9. Dihydroorotic acid (menaquinone-8)
   (S)-Dihydroorotate + Menaquinone 8 -> Menaquinol 8 + Orotate  (cytosol)
   Genes: BBBR_RS02115

10. Orotate phosphoribosyltransferase, EC 2.4.2.10
   Orotidine 5'-phosphate + Diphosphate <-> Orotate + 5-Phospho-alpha-D-ribose 1-diphosphate  (cytosol)
   Genes: pyrE

11. Glutamine phosphoribosyldiphosphate amidotransferase, EC 2.4.2.14
   L-Glutamine + H2O + 5-Phospho-alpha-D-ribose 1-diphosphate -> L-Glutamate + Diphosphate + 5-Phospho-beta-D-ribosylamine  (cytosol)
   Genes: hisH or purF

12. Phosphoribosylglycinamide synthase, EC 6.3.4.13
   ATP + Glycine + 5-Phospho-beta-D-ribosylamine <-> ADP + N1-(5-Phospho-D-ribosyl)glycinamide + H+ + Phosphate  (cytosol)
   Genes: purD

13. GAR transformylase-T, EC 2.1.2.-
   ATP + Formate + N1-(5-Phospho-D-ribosyl)glycinamide -> ADP + N2-Formyl-N1-(5-phospho-D-ribosyl)glycinamide + H+ + Phosphate  (cytosol)
   Genes: purT

14. Phosphoribosylformylglycinamidine synthase, EC 6.3.5.3
   ATP + N2-Formyl-N1-(5-phospho-D-ribosyl)glycinamide + L-Glutamine + H2O -> ADP + 2-(Formamido)-N1-(5-phospho-D-ribosyl)acetamidine + L-Glutamate + H+ + Phosphate  (cytosol)
   Genes: BBBR_RS02665

15. Dihydoorotic acid dehydrogenase  irreversible, EC 1.3.99.11
   (S)-Dihydroorotate + O2 -> Hydrogen peroxide + Orotate  (cytosol)
   Genes: WP_003829723.1 or BBBR_RS02115 or (BBBR_RS04660 and BBBR_RS04665)

16. IMP dehydrogenase, EC 1.1.1.205
   H2O + IMP + NAD+ -> H+ + NADH + Xanthosine 5'-phosphate  (cytosol)
   Genes: BBBR_RS05355

17. GMP synthase, EC 6.3.5.2
   ATP + Ammonium + Xanthosine 5'-phosphate -> AMP + GMP + 2 H+ + Diphosphate  (cytosol)
   Genes: BBBR_RS01680

18. GMP synthase, EC 6.3.5.2
   ATP + L-Glutamine + H2O + Xanthosine 5'-phosphate -> AMP + L-Glutamate + GMP + 2 H+ + Diphosphate  (cytosol)
   Genes: guaA or BBBR_RS01680

19. Orotidine-5'-phosphate decarboxylase, EC 4.1.1.23
   H+ + Orotidine 5'-phosphate -> CO2 + UMP  (cytosol)
   Genes: pyrF or pyrF

20. Phosphoribosylaminoimidazolesuccinocarboxamide synthase, EC 6.3.2.6
   5-amino-1-(5-phospho-D-ribosyl)imidazole-4-carboxylate + L-Aspartate + ATP -> (S)-2-[5-Amino-1-(5-phospho-D-ribosyl)imidazole-4-carboxamido]succinate + ADP + H+ + Phosphate  (cytosol)
   Genes: purC

Genes: purB, BBBR_RS00425, purH, pyrB, BBBR_RS04645, BBBR_RS04370, BBBR_RS02115, WP_003829723.1, BBBR_RS04660, BBBR_RS04665, BBBR_RS04650, purT, hisH, purF, BBBR_RS01680, guaA, BBBR_RS05355, pyrF, pyrE, purD, purC, BBBR_RS02665